Organism: Homo sapiens
Category: Metabolic

Summary:
A triglyceride (TG, triacylglycerol, TAG, or triacylglyceride) is an ester derived from glycerol and three fatty acids. Triglycerides are the main constituents of body fat in humans and other animals, as well as vegetable fat. They are also present in the blood to enable the bidirectional transference of adipose fat and blood glucose from the liver, and are a major component of human skin oils. (Wikipedia) De novo biosynthesis of triglycerides is also known as the phosphatidic acid pathway, and it is mainly associated with the liver and adipose tissue. All membrane-localized enzymes are coloured dark green in the image. First, dihydroxyacetone phosphate (or glycerone phosphate) from glycolysis is used by the cytosolic enzyme glycerol-3-phosphate dehydrogenase [NAD(+)] to synthesize sn-glycerol 3-phosphate. Second, the mitochondrial outer membrane enzyme glycerol-3-phosphate acyltransferase esterifies an acyl-group to the sn-1 position of sn-glycerol 3-phosphate to form 1-acyl-sn-glycerol 3-phosphate (lysophosphatidic acid or LPA). The next three steps are localized to the endoplasmic reticulum membrane. The enzyme 1-acyl-sn-glycerol-3-phosphate acyltransferase converts LPA into phosphatidic acid (1,2-diacyl-sn-glycerol 3-phosphate) by esterifying an acyl-group to the sn-2 position of the glycerol backbone. Next, magnesium-dependent phosphatidate phosphatase catalyzes the conversion of phosphatidic acid into diacylglycerol. Last, the enzyme diacylglycerol O-acyltransferase synthesizes triacylglycerol from diacylglycerol and a fatty acyl-CoA.

Proteins:
Glycerol-3-phosphate acyltransferase 1, mitochondrial (GPAM, Q9HCL2); Glycerol-3-phosphate dehydrogenase [NAD(+)], cytoplasmic (GPD1, P21695); 1-acyl-sn-glycerol-3-phosphate acyltransferase alpha (AGPAT1, Q99943); Diacylglycerol O-acyltransferase 1 (DGAT1, O75907); Phosphatidate phosphatase LPIN1 (LPIN1, Q14693)

Metabolites:
Coenzyme A; DG(i-24:0/i-15:0/0:0); Dihydroxyacetone phosphate; Glycerol 3-phosphate; Hydrogen Ion; Isopentadecanoyl-CoA; Isotetracosanoyl-CoA; LPA(i-24:0/0:0); NAD; NADH; Nonadecanoyl-CoA; PA(i-24:0/i-15:0); Phosphate; TG(i-24:0/i-15:0/19:0); Water

Reactions:
1. NADH + Dihydroxyacetone phosphate + Hydrogen Ion => NAD + Glycerol 3-phosphate; enzyme: Glycerol-3-phosphate dehydrogenase [NAD(+)], cytoplasmic (GPD1)
2. Isotetracosanoyl-CoA + Glycerol 3-phosphate => Coenzyme A + LPA(i-24:0/0:0); enzyme: Glycerol-3-phosphate acyltransferase 1, mitochondrial (GPAM)
3. Isopentadecanoyl-CoA + LPA(i-24:0/0:0) => Coenzyme A + PA(i-24:0/i-15:0); enzyme: 1-acyl-sn-glycerol-3-phosphate acyltransferase alpha (AGPAT1)
4. Water + PA(i-24:0/i-15:0) => DG(i-24:0/i-15:0/0:0) + Phosphate; enzyme: Phosphatidate phosphatase LPIN1 (LPIN1)
5. Nonadecanoyl-CoA + DG(i-24:0/i-15:0/0:0) => Coenzyme A + TG(i-24:0/i-15:0/19:0); enzyme: Diacylglycerol O-acyltransferase 1 (DGAT1)

Linked pathways:
Glycolysis via Dihydroxyacetone phosphate

References:
PMID 18238778, PMID 21873652, PMID 16214399, PMID 8944226, PMID 24549054, PMID 7772607, PMID 14702039, PMID 17974005

Pathway: De Novo Triacylglycerol Biosynthesis TG(i-24:0/i-15:0/19:0) (SMP0043068, PW043972)